One subsystem of AGORA2 Enterococcus faecalis B2593, a genome-scale metabolic model of Enterococcus faecalis B2593, version 2.01: 4 reactions and 6 genes.

1. Citrate Lyase, EC 4.1.3.6
   Citrate → Acetate + Oxaloacetate  (cytosol)
   Genes: SA5_RS06010 or SA5_RS06005 or SA5_RS06015
   Rhea 10763; KEGG R00362; MetaNetX MNXR96731

2. Malate Dehydrogenase, EC 1.1.1.299, 1.1.1.37
   L-malate + NAD+ ⇌ H+ + NADH + Oxaloacetate  (cytosol)
   Genes: 1157360.3.589_38.peg or 1157360.3.966_38.peg
   Rhea 21435; KEGG R00342; MetaNetX MNXR101439

3. fumarate reductase, EC 1.3.99.1
   Fumarate + Ubiquinol-8 → Ubiquinone-8 + Succinate  (cytosol)

4. succinate dehydrogenase, EC 1.3.5.2
   FAD + Succinate ⇌ FADH2 + Fumarate  (cytosol)
   Genes: SA5_RS17910
   MetaNetX MNXR82874

Subsystem: Citric acid cycle